One subsystem of Arnold2014_WT_cold_Loopless_tpt2 (HAHerrmann/FluxSamplingCol0Fum2), a genome-scale metabolic model of Arabidopsis thaliana: 7 reactions and 8 genes.

- Acetylglutamate + ATP -> ADP + Acetylglutamate 5-phosphate in the chloroplast. A-Glu kinase (EC 2.7.2.8), encoded by 6*(NAGK). Closed in the default model.
- H+, proton + Acetylglutamate 5-phosphate + NADPH -> Orthophosphate + Acetylglutamate 5-semialdehyde + NADP+ in the chloroplast. A-GluP reductase (EC 1.2.1.38), encoded by AT2G19940. Closed in the default model.
- Glutamate + Acetylglutamate 5-semialdehyde -> Acetylornithine + alpha-Ketoglutarate, 2-Oxoglutarate in the chloroplast. A-Orn transaminase (EC 2.6.1.11), encoded by WIN1. Closed in the default model.
- Acetylornithine + Glutamate -> Ornithine + Acetylglutamate in the chloroplast. A-Orn:A-Glu acetyltransferase (EC 2.3.1.35), encoded by AT2G37500. Closed in the default model.
- H+, proton + Ornithine + Carbamoyl phosphate -> Orthophosphate + Citrulline in the chloroplast. Orn carbamoyltransferase (EC 2.1.3.3), encoded by OTC. Closed in the default model.
- Citrulline + Aspartate + ATP -> Adenosine 5-phosphate + Argininosuccinate + 3 H+, proton + Diphosphate, Pyrophosphate in the chloroplast. Arg-SCA synthase (EC 6.3.4.5), encoded by AT4G24830. Closed in the default model.
- Argininosuccinate -> Arginine + Fumarate in the chloroplast. Arg-SCA lyase (EC 4.3.2.1), encoded by AT5G10920. Closed in the default model.

Genes: 6*, NAGK, AT2G19940, WIN1, AT2G37500, OTC, AT4G24830, AT5G10920

Subsystem: arginine synthesis